bg11-EX_photon_e:95.61-control_28Context_Model (extrevaro/e-merlin): Methionine Metabolism
Organism: an organism or community that the file does not name
5 reactions and 3 genes.
The model file names no subsystems; reactions are grouped by the subsystem or pathway that their identifiers have in BiGG, VMH, KEGG or MetaCyc, so a group may be only a fragment of its pathway.

reaction | equation | compartment | EC | gene rule | PMID
Adenosylhomocysteinase | H2O + S-Adenosyl-L-homocysteine => Adenosine + L-Homocysteine | cytosol | 3.3.1.1 | SGL_RS09665 | -
Methionine synthase | L-Homocysteine + 5-Methyltetrahydrofolate => H+ + L-Methionine + 5,6,7,8-Tetrahydrofolate | cytosol | 2.1.1.13 | SGL_RS14710 | -
Methionine adenosyltransferase | H2O + ATP C10H12N5O13P3 + L-Methionine => Diphosphate + Phosphate + S-Adenosyl-L-methionine | cytosol | 2.5.1.6 | SGL_RS03470 | -
Homoserine O trans acetylase | Acetyl-CoA + L-Homoserine => CoA + O Acetyl L homoserine C6H11NO4 | cytosol | 2.3.1.31 | - | -
O acetylhomoserine  thiol  lyase | Hydrogen sulfide + O Acetyl L homoserine C6H11NO4 => H+ + Acetate + L-Homocysteine | cytosol | 2.5.1.49 | - | -

Genes: SGL_RS09665, SGL_RS03470, SGL_RS14710